A KEGG organism pathway
Organism: Synechococcus sp. WH 7803 (Prokaryotes > Bacteria > Cyanobacteriota > Synechococcus) (part 2 of 6)
Projected from a reference pathway through KEGG orthologs, so not all of it need apply to this organism.

Reaction sequence 11
2. Citrate <=> Isocitrate. Citrate <=> cis-Aconitate + H2O (R01325, EC 4.2.1.3). Catalysed by aconitate hydratase 2 / 2-methylisocitrate dehydratase: acnB (SynWH7803_2505). Then: Isocitrate <=> cis-Aconitate + H2O (R01900, EC 4.2.1.3). Catalysed by aconitate hydratase 2 / 2-methylisocitrate dehydratase: acnB. Alternatively: Citrate <=> Isocitrate (R01324, EC 4.2.1.3). Catalysed by aconitate hydratase 2 / 2-methylisocitrate dehydratase: acnB.
3. Isocitrate <=> 2-Oxoglutarate. Isocitrate + NADP+ <=> Oxalosuccinate + NADPH + H+ (R01899, EC 1.1.1.42). Catalysed by isocitrate dehydrogenase: icd (SynWH7803_0217). Then: Oxalosuccinate <=> 2-Oxoglutarate + CO2 (R00268, EC 1.1.1.42). Catalysed by isocitrate dehydrogenase: icd. Alternatively: Isocitrate + NADP+ <=> 2-Oxoglutarate + CO2 + NADPH + H+ (R00267, EC 1.1.1.42). Catalysed by isocitrate dehydrogenase: icd.

Reaction sequence 12
1. Glycerone phosphate <=> D-Glyceraldehyde 3-phosphate. Reaction R01015 (tpiA), as in step 4 of reaction sequence 2.
2. D-Glyceraldehyde 3-phosphate <=> 3-Phospho-D-glyceroyl phosphate. Reaction R01061 (gapA, gap1), as in step 3 of reaction sequence 2. Alternatively: Reaction R01063 (gap1), as in step 3 of reaction sequence 2.
3. 3-Phospho-D-glyceroyl phosphate <=> 3-Phospho-D-glycerate. Reaction R01512 (pgk), as in step 2 of reaction sequence 2.
4. 3-Phospho-D-glycerate <=> 2-Phospho-D-glycerate. 2-Phospho-D-glycerate <=> 3-Phospho-D-glycerate (R01518, EC 5.4.2.12). Catalysed by 2,3-bisphosphoglycerate-independent phosphoglycerate mutase: gpmI (SynWH7803_1995).
5. 2-Phospho-D-glycerate <=> Phosphoenolpyruvate. 2-Phospho-D-glycerate <=> Phosphoenolpyruvate + H2O (R00658, EC 4.2.1.11). Catalysed by enolase 1/2/3: eno (SynWH7803_2379).
6. Phosphoenolpyruvate <=> Pyruvate. ATP + Pyruvate <=> ADP + Phosphoenolpyruvate (R00200, EC 2.7.1.40). Catalysed by pyruvate kinase: pykF (SynWH7803_1218).

Reaction sequence 13
1. D-Fructose 6-phosphate <=> D-Glucosamine 6-phosphate. L-Glutamine + D-Fructose 6-phosphate <=> L-Glutamate + D-Glucosamine 6-phosphate (R00768, EC 2.6.1.16). Catalysed by glutamine---fructose-6-phosphate transaminase (isomerizing): glmS (SynWH7803_0199).
2. D-Glucosamine 6-phosphate <=> alpha-D-Glucosamine 1-phosphate. alpha-D-Glucosamine 1-phosphate <=> D-Glucosamine 6-phosphate (R02060, EC 5.4.2.10). Catalysed by phosphoglucosamine mutase: SynWH7803_0328.
3. alpha-D-Glucosamine 1-phosphate <=> N-Acetyl-alpha-D-glucosamine 1-phosphate. Acetyl-CoA + alpha-D-Glucosamine 1-phosphate <=> CoA + N-Acetyl-alpha-D-glucosamine 1-phosphate (R05332, EC 2.3.1.157). Catalysed by bifunctional UDP-N-acetylglucosamine pyrophosphorylase / glucosamine-1-phosphate N-acetyltransferase: glmU (SynWH7803_1030).
4. N-Acetyl-alpha-D-glucosamine 1-phosphate <=> UDP-N-acetyl-alpha-D-glucosamine. UTP + N-Acetyl-alpha-D-glucosamine 1-phosphate <=> Diphosphate + UDP-N-acetyl-alpha-D-glucosamine (R00416, EC 2.7.7.23). Catalysed by bifunctional UDP-N-acetylglucosamine pyrophosphorylase / glucosamine-1-phosphate N-acetyltransferase: glmU.
5. UDP-N-acetyl-alpha-D-glucosamine <=> UDP-N-acetyl-3-(1-carboxyvinyl)-D-glucosamine. Phosphoenolpyruvate + UDP-N-acetyl-alpha-D-glucosamine <=> UDP-N-acetyl-3-(1-carboxyvinyl)-D-glucosamine + Orthophosphate (R00660, EC 2.5.1.7). Catalysed by UDP-N-acetylglucosamine 1-carboxyvinyltransferase: murA (SynWH7803_1746).
6. UDP-N-acetyl-3-(1-carboxyvinyl)-D-glucosamine <=> UDP-N-acetylmuramate. UDP-N-acetylmuramate + NAD+ <=> UDP-N-acetyl-3-(1-carboxyvinyl)-D-glucosamine + NADH + H+ (R03191, EC 1.3.1.98). Catalysed by UDP-N-acetylmuramate dehydrogenase: murB (SynWH7803_0027). Alternatively: UDP-N-acetylmuramate + NADP+ <=> UDP-N-acetyl-3-(1-carboxyvinyl)-D-glucosamine + NADPH + H+ (R03192, EC 1.3.1.98). Catalysed by UDP-N-acetylmuramate dehydrogenase: murB.

Reaction sequence 14
1. L-Aspartate <=> 4-Phospho-L-aspartate. Reaction R00480 (lysC), as in step 1 of reaction sequence 9.
2. 4-Phospho-L-aspartate <=> L-Aspartate 4-semialdehyde. Reaction R02291 (asd), as in step 2 of reaction sequence 9.
3. L-Aspartate 4-semialdehyde <=> L-Homoserine. L-Homoserine + NAD+ <=> L-Aspartate 4-semialdehyde + NADH + H+ (R01773, EC 1.1.1.3). Catalysed by homoserine dehydrogenase: thrA (SynWH7803_1606). Alternatively: L-Homoserine + NADP+ <=> L-Aspartate 4-semialdehyde + NADPH + H+ (R01775, EC 1.1.1.3). Catalysed by homoserine dehydrogenase: thrA.
4. L-Homoserine <=> O-Phospho-L-homoserine. ATP + L-Homoserine <=> ADP + O-Phospho-L-homoserine (R01771, EC 2.7.1.39). Catalysed by homoserine kinase: thrB (SynWH7803_0773).
5. O-Phospho-L-homoserine <=> L-Threonine. O-Phospho-L-homoserine + H2O <=> L-Threonine + Orthophosphate (R01466, EC 4.2.3.1). Catalysed by threonine synthase: thrC (SynWH7803_2533).

Reaction sequence 15
1. L-Glutamate <=> N-Acetyl-L-glutamate. Acetyl-CoA + L-Glutamate <=> CoA + N-Acetyl-L-glutamate (R00259, EC 2.3.1.1). Catalysed by glutamate N-acetyltransferase / amino-acid N-acetyltransferase: argJ (SynWH7803_2383).
2. N-Acetyl-L-glutamate <=> N-Acetyl-L-glutamate 5-phosphate. ATP + N-Acetyl-L-glutamate <=> ADP + N-Acetyl-L-glutamate 5-phosphate (R02649, EC 2.7.2.8). Catalysed by acetylglutamate kinase: argB (SynWH7803_0614).
3. N-Acetyl-L-glutamate 5-phosphate <=> N-Acetyl-L-glutamate 5-semialdehyde. N-Acetyl-L-glutamate 5-semialdehyde + Orthophosphate + NADP+ <=> N-Acetyl-L-glutamate 5-phosphate + NADPH + H+ (R03443, EC 1.2.1.38). Catalysed by N-acetyl-gamma-glutamyl-phosphate reductase: argC (SynWH7803_1253).
4. N-Acetyl-L-glutamate 5-semialdehyde <=> N-Acetylornithine. N-Acetylornithine + 2-Oxoglutarate <=> N-Acetyl-L-glutamate 5-semialdehyde + L-Glutamate (R02283, EC 2.6.1.11). Catalysed by acetylornithine/N-succinyldiaminopimelate aminotransferase: argD (SynWH7803_1747).
5. N-Acetylornithine <=> L-Ornithine. N-Acetylornithine + L-Glutamate <=> L-Ornithine + N-Acetyl-L-glutamate (R02282, EC 2.3.1.35). Catalysed by glutamate N-acetyltransferase / amino-acid N-acetyltransferase: argJ.

Reaction sequence 16
1. IMP <=> Xanthosine 5'-phosphate. IMP + NAD+ + H2O <=> Xanthosine 5'-phosphate + NADH + H+ (R01130, EC 1.1.1.205). Catalysed by IMP dehydrogenase: guaB (SynWH7803_1591).
2. Xanthosine 5'-phosphate <=> GMP. ATP + Xanthosine 5'-phosphate + Ammonia <=> AMP + Diphosphate + GMP (R01230, EC 6.3.5.2). Catalysed by GMP synthase (glutamine-hydrolysing): guaA (SynWH7803_0048). Alternatively: ATP + Xanthosine 5'-phosphate + L-Glutamine + H2O <=> AMP + Diphosphate + GMP + L-Glutamate (R01231, EC 6.3.5.2). Catalysed by GMP synthase (glutamine-hydrolysing): guaA.
3. GMP <=> GDP. ATP + GMP <=> ADP + GDP (R00332, EC 2.7.4.8). Catalysed by guanylate kinase: gmk (SynWH7803_1846).
4. GDP <=> GTP. ATP + GDP <=> ADP + GTP (R00330, EC 2.7.4.6). Catalysed by nucleoside-diphosphate kinase: ndk (SynWH7803_2388).

Reaction sequence 17
1. UMP <=> UDP. ATP + UMP <=> ADP + UDP (R00158, EC 2.7.4.22). Catalysed by uridylate kinase: pyrH (SynWH7803_0639).
2. UDP <=> UTP. ATP + UDP <=> ADP + UTP (R00156, EC 2.7.4.6). Catalysed by nucleoside-diphosphate kinase: ndk.
3. UTP <=> CTP. ATP + UTP + Ammonia <=> ADP + Orthophosphate + CTP (R00571, EC 6.3.4.2). Catalysed by CTP synthase: pyrG (SynWH7803_2461). Alternatively: ATP + UTP + L-Glutamine + H2O <=> ADP + Orthophosphate + CTP + L-Glutamate (R00573, EC 6.3.4.2). Catalysed by CTP synthase: pyrG.
4. CTP <=> CDP. ATP + CDP <=> ADP + CTP (R00570, EC 2.7.4.6). Catalysed by nucleoside-diphosphate kinase: ndk.

Reaction sequence 18
1. L-Aspartate <=> Iminoaspartate. L-Aspartate + Oxygen <=> Iminoaspartate + Hydrogen peroxide (R00481, EC 1.4.3.16). Catalysed by L-aspartate oxidase: nadB (SynWH7803_2204).
2. Iminoaspartate <=> Quinolinate. Quinolinate + 2 H2O + Orthophosphate <=> Iminoaspartate + Glycerone phosphate (R04292, EC 2.5.1.72). Catalysed by quinolinate synthase: nadA (SynWH7803_1198).
3. Quinolinate <=> Nicotinate D-ribonucleotide. Nicotinate D-ribonucleotide + Diphosphate + CO2 <=> Quinolinate + 5-Phospho-alpha-D-ribose 1-diphosphate (R03348, EC 2.4.2.19). Catalysed by nicotinate-nucleotide pyrophosphorylase (carboxylating): nadC (SynWH7803_2337).
4. Nicotinate D-ribonucleotide <=> Deamino-NAD+. ATP + Nicotinate D-ribonucleotide <=> Diphosphate + Deamino-NAD+ (R03005, EC 2.7.7.18). Catalysed by nicotinate-nucleotide adenylyltransferase: nadD (SynWH7803_2008).
5. Deamino-NAD+ <=> NAD+. ATP + Deamino-NAD+ + L-Glutamine + H2O <=> AMP + Diphosphate + NAD+ + L-Glutamate (R00257, EC 6.3.5.1). Catalysed by NAD+ synthase (glutamine-hydrolysing): nadE (SynWH7803_2009).

Reaction sequence 19
1. Pantothenate <=> D-4'-Phosphopantothenate. ATP + Pantothenate <=> ADP + D-4'-Phosphopantothenate (R03018, EC 2.7.1.33). Catalysed by type III pantothenate kinase: SynWH7803_2173.
2. D-4'-Phosphopantothenate <=> (R)-4'-Phosphopantothenoyl-L-cysteine. CTP + D-4'-Phosphopantothenate + L-Cysteine <=> CMP + Diphosphate + (R)-4'-Phosphopantothenoyl-L-cysteine (R04231, EC 6.3.2.5). Catalysed by phosphopantothenoylcysteine decarboxylase / phosphopantothenate---cysteine ligase: dfp (SynWH7803_0351).
3. (R)-4'-Phosphopantothenoyl-L-cysteine <=> Pantetheine 4'-phosphate. (R)-4'-Phosphopantothenoyl-L-cysteine <=> Pantetheine 4'-phosphate + CO2 (R03269, EC 4.1.1.36). Catalysed by phosphopantothenoylcysteine decarboxylase / phosphopantothenate---cysteine ligase: dfp.
4. Pantetheine 4'-phosphate <=> Dephospho-CoA. ATP + Pantetheine 4'-phosphate <=> Diphosphate + Dephospho-CoA (R03035, EC 2.7.7.3). Catalysed by pantetheine-phosphate adenylyltransferase: coaD (SynWH7803_1268).
5. Dephospho-CoA <=> CoA. ATP + Dephospho-CoA <=> ADP + CoA (R00130, EC 2.7.1.24). Catalysed by dephospho-CoA kinase: coaE (SynWH7803_2384).

Reaction sequence 20
1. Pimeloyl-[acyl-carrier protein] <=> 8-Amino-7-oxononanoate. Pimeloyl-[acyl-carrier protein] + L-Alanine <=> 8-Amino-7-oxononanoate + Acyl-carrier protein + CO2 (R10124, EC 2.3.1.47). Catalysed by 8-amino-7-oxononanoate synthase: bioF (SynWH7803_2042).
2. New starting compound: Pimeloyl-CoA <=> 8-Amino-7-oxononanoate. Pimeloyl-CoA + L-Alanine <=> 8-Amino-7-oxononanoate + CoA + CO2 (R03210, EC 2.3.1.47). Catalysed by 8-amino-7-oxononanoate synthase: bioF.
3. 8-Amino-7-oxononanoate <=> 7,8-Diaminononanoate. S-Adenosyl-L-methionine + 8-Amino-7-oxononanoate <=> S-Adenosyl-4-methylthio-2-oxobutanoate + 7,8-Diaminononanoate (R03231, EC 2.6.1.62). Catalysed by adenosylmethionine---8-amino-7-oxononanoate aminotransferase: bioA (SynWH7803_2048).
4. 7,8-Diaminononanoate <=> Dethiobiotin. ATP + 7,8-Diaminononanoate + CO2 <=> ADP + Orthophosphate + Dethiobiotin (R03182, EC 6.3.3.3). Catalysed by dethiobiotin synthetase: bioD (SynWH7803_2045).
5. Dethiobiotin <=> Biotin. Dethiobiotin + Sulfur donor + 2 S-Adenosyl-L-methionine + 2 e- + 2 H+ <=> Biotin + 2 L-Methionine + 2 5'-Deoxyadenosine (R01078, EC 2.8.1.6). Catalysed by biotin synthase: bioB (SynWH7803_1530).

Reaction sequence 21
1. GTP <=> (8S)-3',8-Cyclo-7,8-dihydroguanosine 5'-triphosphate. GTP + S-Adenosyl-L-methionine + Reduced acceptor <=> (8S)-3',8-Cyclo-7,8-dihydroguanosine 5'-triphosphate + 5'-Deoxyadenosine + L-Methionine + Acceptor (R09394, EC 4.1.99.22). Catalysed by GTP 3',8-cyclase: moaA (SynWH7803_2478).
2. (8S)-3',8-Cyclo-7,8-dihydroguanosine 5'-triphosphate <=> Precursor Z. (8S)-3',8-Cyclo-7,8-dihydroguanosine 5'-triphosphate + H2O <=> Precursor Z + Diphosphate (R11372, EC 4.6.1.17). Catalysed by cyclic pyranopterin monophosphate synthase: moaC (SynWH7803_2484).
3. Precursor Z <=> Molybdopterin. Precursor Z + 2 Thiocarboxy-[sulfur-carrier protein] <=> Molybdopterin + 2 Sulfur-carrier protein (R09395, EC 2.8.1.12). Catalysed by molybdopterin synthase catalytic subunit: moaE (SynWH7803_2486).
4. Molybdopterin <=> Adenylated molybdopterin. ATP + Molybdopterin <=> Diphosphate + Adenylated molybdopterin (R09726, EC 2.7.7.75). Catalysed by molybdopterin adenylyltransferase: moaB (SynWH7803_2488).
5. Adenylated molybdopterin <=> Molybdoenzyme molybdenum cofactor. Adenylated molybdopterin + Molybdate <=> Molybdoenzyme molybdenum cofactor + AMP + H2O (R09735, EC 2.10.1.1). Catalysed by molybdopterin molybdotransferase: moeA (SynWH7803_2485).

Reaction sequence 22
1. IMP <=> N6-(1,2-Dicarboxyethyl)-AMP. GTP + IMP + L-Aspartate <=> GDP + Orthophosphate + N6-(1,2-Dicarboxyethyl)-AMP (R01135, EC 6.3.4.4). Catalysed by adenylosuccinate synthase: purA (SynWH7803_0620).
2. N6-(1,2-Dicarboxyethyl)-AMP <=> AMP. N6-(1,2-Dicarboxyethyl)-AMP <=> Fumarate + AMP (R01083, EC 4.3.2.2). Catalysed by adenylosuccinate lyase: purB.
3. AMP <=> ADP. ATP + AMP <=> 2 ADP (R00127, EC 2.7.4.3). Catalysed by adenylate kinase: adk (SynWH7803_0415).
4. ADP <=> ATP. ATP + NDP <=> ADP + Nucleoside triphosphate (R00331, EC 2.7.4.6). Catalysed by nucleoside-diphosphate kinase: ndk.

Reaction sequence 23
1. L-Arginine <=> Agmatine. L-Arginine <=> Agmatine + CO2 (R00566, EC 4.1.1.19). Catalysed by arginine decarboxylase: speA (SynWH7803_2389).
2. Agmatine <=> Putrescine. Agmatine + H2O <=> Putrescine + Urea (R01157, EC 3.5.3.11). Catalysed by agmatinase: speB (SynWH7803_2454).
3. New starting compound: S-Adenosyl-L-methionine <=> S-Adenosylmethioninamine. S-Adenosyl-L-methionine + H+ <=> S-Adenosylmethioninamine + CO2 (R00178, EC 4.1.1.50). Catalysed by S-adenosylmethionine decarboxylase: speH (SynWH7803_0451).
4. S-Adenosylmethioninamine + Putrescine <=> Spermidine. S-Adenosylmethioninamine + Putrescine <=> 5'-Methylthioadenosine + Spermidine (R01920, EC 2.5.1.16). Catalysed by spermidine synthase: speE (SynWH7803_1192), speE (SynWH7803_2453).

Reaction sequence 24
1. D-Ribulose 5-phosphate <=> D-Arabinose 5-phosphate. D-Arabinose 5-phosphate <=> D-Ribulose 5-phosphate (R01530, EC 5.3.1.13). Catalysed by arabinose-5-phosphate isomerase: kpsF (SynWH7803_0238).
2. D-Arabinose 5-phosphate <=> 3-Deoxy-D-manno-octulosonate 8-phosphate. 3-Deoxy-D-manno-octulosonate 8-phosphate + Orthophosphate <=> Phosphoenolpyruvate + D-Arabinose 5-phosphate + H2O (R03254, EC 2.5.1.55). Catalysed by 2-dehydro-3-deoxyphosphooctonate aldolase (KDO 8-P synthase): kdsA (SynWH7803_0231).
3. 3-Deoxy-D-manno-octulosonate 8-phosphate <=> 3-Deoxy-D-manno-octulosonate. 3-Deoxy-D-manno-octulosonate 8-phosphate + H2O <=> 3-Deoxy-D-manno-octulosonate + Orthophosphate (R03350, EC 3.1.3.45). Catalysed by 3-deoxy-D-manno-octulosonate 8-phosphate phosphatase (KDO 8-P phosphatase): SynWH7803_0237.
4. 3-Deoxy-D-manno-octulosonate <=> CMP-3-deoxy-D-manno-octulosonate. CTP + 3-Deoxy-D-manno-octulosonate <=> Diphosphate + CMP-3-deoxy-D-manno-octulosonate (R03351, EC 2.7.7.38). Catalysed by 3-deoxy-manno-octulosonate cytidylyltransferase (CMP-KDO synthetase): kdsB (SynWH7803_0233).

Reaction sequence 25
1. Sulfate <=> Adenylyl sulfate. ATP + Sulfate <=> Diphosphate + Adenylyl sulfate (R00529, EC 2.7.7.4). Catalysed by sulfate adenylyltransferase: cysD (SynWH7803_0354).
2. Adenylyl sulfate <=> 3'-Phosphoadenylyl sulfate. ATP + Adenylyl sulfate <=> ADP + 3'-Phosphoadenylyl sulfate (R00509, EC 2.7.1.25). Catalysed by adenylylsulfate kinase: cysC (SynWH7803_2302).
3. 3'-Phosphoadenylyl sulfate <=> Sulfite. Thioredoxin + 3'-Phosphoadenylyl sulfate <=> Thioredoxin disulfide + Sulfite + Adenosine 3',5'-bisphosphate (R02021, EC 1.8.4.8). Catalysed by phosphoadenosine phosphosulfate reductase: cysH (SynWH7803_2174).
4. Sulfite <=> Hydrogen sulfide. Hydrogen sulfide + 6 Oxidized ferredoxin + 3 H2O <=> Sulfite + 6 Reduced ferredoxin + 6 H+ (R00859, EC 1.8.7.1). Catalysed by sulfite reductase (ferredoxin): sir (SynWH7803_1319).

Reaction sequence 26
1. Glycine + Lipoylprotein <=> [Protein]-S8-aminomethyldihydrolipoyllysine + CO2 (R03425, EC 1.4.4.2). Catalysed by glycine cleavage system P protein (glycine dehydrogenase): gcvP (SynWH7803_2412).
2. [Protein]-S8-aminomethyldihydrolipoyllysine + Tetrahydrofolate <=> Dihydrolipoylprotein + 5,10-Methylenetetrahydrofolate + Ammonia (R04125, EC 2.1.2.10). Catalysed by glycine cleavage system T protein (aminomethyltransferase): gcvT (SynWH7803_2457).
3. Dihydrolipoylprotein <=> Lipoylprotein. Dihydrolipoylprotein + NAD+ <=> Lipoylprotein + NADH + H+ (R03815, EC 1.8.1.4). Catalysed by dihydrolipoyl dehydrogenase: lpdA (SynWH7803_1744).
4. From the substrate of step 2: Glycine + Tetrahydrofolate <=> Ammonia + 5,10-Methylenetetrahydrofolate. Glycine + Tetrahydrofolate + NAD+ <=> 5,10-Methylenetetrahydrofolate + Ammonia + CO2 + NADH + H+ (R01221, EC 1.4.1.27). Catalysed by glycine cleavage system P protein (glycine dehydrogenase): gcvP; dihydrolipoyl dehydrogenase: lpdA; glycine cleavage system T protein (aminomethyltransferase): gcvT; glycine cleavage system H protein: gcvH (SynWH7803_2413).

Reaction sequence 27
1. 3-Methyl-2-oxobutanoic acid + Acetyl-CoA <=> alpha-Isopropylmalate. alpha-Isopropylmalate + CoA <=> Acetyl-CoA + 3-Methyl-2-oxobutanoic acid + H2O (R01213, EC 2.3.3.13). Catalysed by 2-isopropylmalate synthase: leuA (SynWH7803_1586).
2. alpha-Isopropylmalate => (2R,3S)-3-Isopropylmalate. alpha-Isopropylmalate <=> 2-Isopropylmaleate + H2O (R03968, EC 4.2.1.33). Catalysed by 3-isopropylmalate/(R)-2-methylmalate dehydratase large subunit: leuC (SynWH7803_0306); 3-isopropylmalate/(R)-2-methylmalate dehydratase small subunit: leuD (SynWH7803_0307). Then: (2R,3S)-3-Isopropylmalate <=> 2-Isopropylmaleate + H2O (R04001, EC 4.2.1.33). Catalysed by 3-isopropylmalate/(R)-2-methylmalate dehydratase large subunit: leuC; 3-isopropylmalate/(R)-2-methylmalate dehydratase small subunit: leuD.
3. (2R,3S)-3-Isopropylmalate <=> 4-Methyl-2-oxopentanoate. (2R,3S)-3-Isopropylmalate + NAD+ <=> (2S)-2-Isopropyl-3-oxosuccinate + NADH + H+ (R04426, EC 1.1.1.85). Catalysed by 3-isopropylmalate dehydrogenase: leuB (SynWH7803_1152). Then: 4-Methyl-2-oxopentanoate + CO2 <=> (2S)-2-Isopropyl-3-oxosuccinate (R01652). Non-enzymatic.

Reaction sequence 28 (genes listed for only part of it)
1. Acetyl-CoA <=> Malonyl-CoA. ATP + Acetyl-CoA + HCO3- <=> ADP + Orthophosphate + Malonyl-CoA (R00742, EC 6.4.1.2). Catalysed by acetyl-CoA carboxylase, biotin carboxylase subunit: accC (SynWH7803_2128); acetyl-CoA carboxylase carboxyl transferase subunit alpha: accA (SynWH7803_0656); acetyl-CoA carboxylase carboxyl transferase subunit beta: accD (SynWH7803_1148); acetyl-CoA carboxylase biotin carboxyl carrier protein: accB (SynWH7803_0033).
2. Malonyl-CoA <=> Malonyl-[acyl-carrier protein]. Malonyl-CoA + Acyl-carrier protein <=> CoA + Malonyl-[acyl-carrier protein] (R01626, EC 2.3.1.39). Catalysed by [acyl-carrier-protein] S-malonyltransferase: fabD (SynWH7803_2251).
3. From the substrate of step 1: Acetyl-CoA <=> Acetyl-[acyl-carrier protein]. Reaction R01624. No gene is listed for this step.
4. Acetyl-[acyl-carrier protein] + Malonyl-[acyl-carrier protein] <=> Acetoacetyl-[acp]. Reaction R04355 (fabF), as in step 1 of reaction sequence 1.
* Alternative to steps 3-4: Acetyl-CoA + Malonyl-[acyl-carrier protein] <=> Acetoacetyl-[acp]. Acetyl-CoA + Malonyl-[acyl-carrier protein] <=> Acetoacetyl-[acp] + CoA + CO2 (R10707, EC 2.3.1.180). Catalysed by 3-oxoacyl-[acyl-carrier-protein] synthase III: fabH (SynWH7803_2250).

Reaction sequence 29
1. D-Glucose 1-phosphate <=> dTDP-glucose. dTTP + D-Glucose 1-phosphate <=> Diphosphate + dTDP-glucose (R02328, EC 2.7.7.24). Catalysed by glucose-1-phosphate thymidylyltransferase: rmlA (SynWH7803_0102).
2. dTDP-glucose <=> dTDP-4-oxo-6-deoxy-D-glucose. dTDP-glucose <=> dTDP-4-oxo-6-deoxy-D-glucose + H2O (R06513, EC 4.2.1.46). Catalysed by dTDP-glucose 4,6-dehydratase: rfbB (SynWH7803_0107).
3. dTDP-4-oxo-6-deoxy-D-glucose <=> dTDP-4-dehydro-beta-L-rhamnose (R06514, EC 5.1.3.13). Catalysed by dTDP-4-dehydrorhamnose 3,5-epimerase: rfbC (SynWH7803_0103).
4. dTDP-4-dehydro-beta-L-rhamnose <=> dTDP-L-rhamnose. dTDP-L-rhamnose + NADP+ <=> dTDP-4-dehydro-beta-L-rhamnose + NADPH + H+ (R02777, EC 1.1.1.133). Catalysed by dTDP-4-dehydrorhamnose reductase: rfbD (SynWH7803_0104).

Reaction sequence 30 (genes listed for only part of it)
1. D-Glucose 1-phosphate <=> UDP-glucose. UTP + D-Glucose 1-phosphate <=> Diphosphate + UDP-glucose (R00289, EC 2.7.7.9). Catalysed by UTP---glucose-1-phosphate uridylyltransferase: SynWH7803_2282.
2. UDP-glucose <=> Amylose. Reaction R00292. No gene is listed for this step.
3. From the substrate of step 1: D-Glucose 1-phosphate <=> ADP-glucose. ATP + D-Glucose 1-phosphate <=> Diphosphate + ADP-glucose (R00948, EC 2.7.7.27). Catalysed by glucose-1-phosphate adenylyltransferase: glgC (SynWH7803_1298).
4. ADP-glucose <=> Amylose. ADP-glucose + Amylose <=> ADP + Amylose (R02421, EC 2.4.1.21). Catalysed by starch synthase: glgA (SynWH7803_1026).
5. Amylose <=> Starch (R02110, EC 2.4.1.18). Catalysed by 1,4-alpha-glucan branching enzyme: Alpha-glycosidase of family GH13 (SynWH7803_0756); 1,4-alpha-glucan branching enzyme: SynWH7803_1587.

Reaction sequence 31
1. Octanoyl-[acp] <=> [Lipoyl-carrier protein E2]-N6-octanoyl-L-lysine. Octanoyl-[acp] + Lipoyl-carrier protein E2 <=> [Lipoyl-carrier protein E2]-N6-octanoyl-L-lysine + Acyl-carrier protein (R12427, EC 2.3.1.181). Catalysed by lipoyl(octanoyl) transferase: lipB (SynWH7803_0579).
2. [Lipoyl-carrier protein E2]-N6-octanoyl-L-lysine <=> Enzyme N6-(dihydrolipoyl)lysine. [Lipoyl-carrier protein E2]-N6-octanoyl-L-lysine + [Fe-S] cluster scaffold protein carrying a [4Fe-4S]2+ cluster + 2 S-Adenosyl-L-methionine + 2 Reduced [2Fe-2S] ferredoxin + 8 H+ <=> Enzyme N6-(dihydrolipoyl)lysine + [Fe-S] cluster scaffold protein + 2 Hydrogen sulfide + 4 Fe2+ + 2 L-Methionine + 2 5'-Deoxyadenosine + 2 Oxidized [2Fe-2S] ferredoxin (R12423, EC 2.8.1.8). Catalysed by lipoyl synthase: lipA (SynWH7803_0387), lipA (SynWH7803_1526).
3. From the substrate of step 1: Octanoyl-[acp] <=> [Glycine cleavage system H]-N6-octanoyl-L-lysine. Octanoyl-[acp] + Glycine cleavage system H <=> [Glycine cleavage system H]-N6-octanoyl-L-lysine + Acyl-carrier protein (R12428, EC 2.3.1.181). Catalysed by lipoyl(octanoyl) transferase: lipB.
4. [Glycine cleavage system H]-N6-octanoyl-L-lysine <=> Dihydrolipoylprotein. [Glycine cleavage system H]-N6-octanoyl-L-lysine + [Fe-S] cluster scaffold protein carrying a [4Fe-4S]2+ cluster + 2 S-Adenosyl-L-methionine + 2 Reduced [2Fe-2S] ferredoxin + 8 H+ <=> Dihydrolipoylprotein + [Fe-S] cluster scaffold protein + 2 Hydrogen sulfide + 4 Fe2+ + 2 L-Methionine + 2 5'-Deoxyadenosine + 2 Oxidized [2Fe-2S] ferredoxin (R12424, EC 2.8.1.8). Catalysed by lipoyl synthase: lipA.

Reaction sequence 32
1. Lycopene <=> gamma-Carotene (R05341, EC 5.5.1.19). Catalysed by lycopene beta-cyclase: crtL (SynWH7803_1588).
2. gamma-Carotene <=> beta-Carotene (R03824, EC 5.5.1.19). Catalysed by lycopene beta-cyclase: crtL.
3. beta-Carotene => beta-Cryptoxanthin. beta-Carotene + 2 Reduced ferredoxin + H+ + Oxygen <=> beta-Cryptoxanthin + 2 Oxidized ferredoxin + H2O (R07558, EC 1.14.13.-). Catalysed by beta-carotene hydroxylase: crtR (SynWH7803_0337).
4. beta-Cryptoxanthin => Zeaxanthin. beta-Cryptoxanthin + 2 Reduced ferredoxin + H+ + Oxygen <=> Zeaxanthin + 2 Oxidized ferredoxin + H2O (R07559, EC 1.14.13.-). Catalysed by beta-carotene hydroxylase: crtR.

Reaction sequence 33
1. L-Glutamate <=> L-Glutamyl 5-phosphate. ATP + L-Glutamate <=> ADP + L-Glutamyl 5-phosphate (R00239, EC 2.7.2.11). Catalysed by glutamate 5-kinase: proB (SynWH7803_1154).
2. L-Glutamyl 5-phosphate <=> L-Glutamate 5-semialdehyde. L-Glutamate 5-semialdehyde + Orthophosphate + NADP+ <=> L-Glutamyl 5-phosphate + NADPH + H+ (R03313, EC 1.2.1.41). Catalysed by glutamate-5-semialdehyde dehydrogenase: proA (SynWH7803_0764).
3. L-Glutamate 5-semialdehyde <=> (S)-1-Pyrroline-5-carboxylate. L-Glutamate 5-semialdehyde <=> (S)-1-Pyrroline-5-carboxylate + H2O (R03314). Non-enzymatic.
4. (S)-1-Pyrroline-5-carboxylate <=> L-Proline. L-Proline + NADP+ <=> (S)-1-Pyrroline-5-carboxylate + NADPH + H+ (R01251, EC 1.5.1.2). Catalysed by pyrroline-5-carboxylate reductase: proC (SynWH7803_0573).

Reaction sequence 34
1. alpha-D-Glucose <=> alpha-D-Glucose 6-phosphate. ATP + alpha-D-Glucose <=> ADP + alpha-D-Glucose 6-phosphate (R01786, EC 2.7.1.2). Catalysed by glucokinase: glk (SynWH7803_0774); glucokinase: SynWH7803_0763.
2. alpha-D-Glucose 6-phosphate <=> D-Glucose 1-phosphate. D-Glucose 1-phosphate <=> alpha-D-Glucose 6-phosphate (R00959, EC 5.4.2.2). Catalysed by phosphoglucomutase: pmg (SynWH7803_2164).
3. D-Glucose 1-phosphate <=> UDP-glucose. Reaction R00289 (SynWH7803_2282), as in step 1 of reaction sequence 30.

Reaction sequence 35
1. Carbamoyl phosphate + L-Ornithine <=> L-Citrulline. Carbamoyl phosphate + L-Ornithine <=> Orthophosphate + L-Citrulline (R01398, EC 2.1.3.3). Catalysed by ornithine carbamoyltransferase: argF (SynWH7803_1688).
2. L-Citrulline + L-Aspartate <=> N-(L-Arginino)succinate. ATP + L-Citrulline + L-Aspartate <=> AMP + Diphosphate + N-(L-Arginino)succinate (R01954, EC 6.3.4.5). Catalysed by argininosuccinate synthase: argG (SynWH7803_2519).
3. N-(L-Arginino)succinate <=> L-Arginine + Fumarate. N-(L-Arginino)succinate <=> Fumarate + L-Arginine (R01086, EC 4.3.2.1). Catalysed by argininosuccinate lyase: argH (SynWH7803_0013).

Reaction sequence 36
1. D-Glucose 1-phosphate <=> UDP-glucose. Reaction R00289 (SynWH7803_2282), as in step 1 of reaction sequence 30.
2. UDP-glucose <=> UDP-6-sulfoquinovose. UDP-glucose + Sulfite <=> UDP-6-sulfoquinovose + H2O (R05775, EC 3.13.1.1). Catalysed by UDP-sulfoquinovose synthase: SynWH7803_0053.
3. UDP-6-sulfoquinovose + 1,2-Diacyl-sn-glycerol <=> Sulfoquinovosyldiacylglycerol. UDP-6-sulfoquinovose + 1,2-Diacyl-sn-glycerol <=> Sulfoquinovosyldiacylglycerol + UDP (R06867). Catalysed by sulfoquinovosyltransferase: Glycosyltransferase of family GT4 (SynWH7803_0052).

Reaction sequence 37
1. L-Serine <=> O-Acetyl-L-serine. L-Serine + Acetyl-CoA <=> O-Acetyl-L-serine + CoA (R00586, EC 2.3.1.30). Catalysed by serine O-acetyltransferase: cysE (SynWH7803_0142).
2. O-Acetyl-L-serine + Hydrogen sulfide <=> L-Cysteine. O-Acetyl-L-serine + Hydrogen sulfide <=> L-Cysteine + Acetate (R00897, EC 2.5.1.47). Catalysed by cysteine synthase: cysK (SynWH7803_0585), cysK (SynWH7803_2234).

Reaction sequence 38
1. Nitrate <=> Nitrite. Nitrite + H2O + 2 Oxidized ferredoxin <=> Nitrate + 2 Reduced ferredoxin (R00791, EC 1.7.7.2). Catalysed by ferredoxin-nitrate reductase: narB (SynWH7803_2481).
2. Nitrite <=> Ammonia. Ammonia + 2 H2O + 6 Oxidized ferredoxin <=> Nitrite + 6 Reduced ferredoxin + 6 H+ (R00790, EC 1.7.7.1). Catalysed by ferredoxin-nitrite reductase: nirA (SynWH7803_2492).

Reaction sequence 39
1. GDP-mannose <=> GDP-4-dehydro-6-deoxy-D-mannose. GDP-mannose <=> GDP-4-dehydro-6-deoxy-D-mannose + H2O (R00888, EC 4.2.1.47). Catalysed by GDPmannose 4,6-dehydratase: gmd (SynWH7803_0114).
2. GDP-4-dehydro-6-deoxy-D-mannose <=> GDP-L-fucose. GDP-L-fucose + NADP+ <=> GDP-4-dehydro-6-deoxy-D-mannose + NADPH + H+ (R05692, EC 1.1.1.271). Catalysed by GDP-L-fucose synthase: wcaG (SynWH7803_0113).

Reaction sequence 40
1. UDP-glucose <=> UDP-glucuronate. UDP-glucose + H2O + 2 NAD+ <=> UDP-glucuronate + 2 NADH + 2 H+ (R00286, EC 1.1.1.22). Catalysed by UDPglucose 6-dehydrogenase: ugd (SynWH7803_0244).
2. UDP-glucuronate <=> UDP-D-galacturonate (R01385, EC 5.1.3.6). Catalysed by UDP-glucuronate 4-epimerase: SynWH7803_0245.

Reaction sequence 41 (genes listed for only part of it)
1. Uroporphyrinogen III <=> Precorrin 2. 2 S-Adenosyl-L-methionine + Uroporphyrinogen III <=> 2 S-Adenosyl-L-homocysteine + Precorrin 2 (R03194, EC 2.1.1.107). Catalysed by uroporphyrin-III C-methyltransferase: cobA (SynWH7803_2489).
2. Precorrin 2 <=> Sirohydrochlorin. Reaction R03947. No gene is listed for this step.
3. Sirohydrochlorin <=> Cobalt-sirohydrochlorin. Sirohydrochlorin + Cobalt ion <=> Cobalt-sirohydrochlorin + 2 H+ (R05807, EC 4.99.1.3). Catalysed by sirohydrochlorin cobaltochelatase: cbiX (SynWH7803_1422).
4. Cobalt-sirohydrochlorin <=> Cobalt-factor III. Cobalt-sirohydrochlorin + S-Adenosyl-L-methionine <=> Cobalt-factor III + S-Adenosyl-L-homocysteine (R05808, EC 2.1.1.151). Catalysed by precorrin-2/cobalt-factor-2 C20-methyltransferase: cobI (SynWH7803_0561).
5. Cobalt-factor III <=> Cobalt-precorrin 4. S-Adenosyl-L-methionine + Cobalt-factor III + Reduced acceptor <=> S-Adenosyl-L-homocysteine + Cobalt-precorrin 4 + Acceptor (R11580, EC 2.1.1.272). Catalysed by cobalt-precorrin 5A hydrolase / cobalt-factor III methyltransferase / precorrin-3B C17-methyltransferase: cbiG (SynWH7803_0388).
6. Cobalt-precorrin 4 <=> Cobalt-precorrin 5A. Cobalt-precorrin 4 + S-Adenosyl-L-methionine <=> Cobalt-precorrin 5A + S-Adenosyl-L-homocysteine (R05810, EC 2.1.1.271). Catalysed by precorrin-4/cobalt-precorrin-4 C11-methyltransferase: cobM (SynWH7803_1853).
7. Cobalt-precorrin 5A <=> Cobalt-precorrin 5B. Cobalt-precorrin 5A + H2O <=> Cobalt-precorrin 5B + Acetaldehyde (R07772, EC 3.7.1.12). Catalysed by cobalt-precorrin 5A hydrolase / cobalt-factor III methyltransferase / precorrin-3B C17-methyltransferase: cbiG.
8. Cobalt-precorrin 5B <=> Cobalt-precorrin 6. Cobalt-precorrin 5B + S-Adenosyl-L-methionine <=> Cobalt-precorrin 6 + S-Adenosyl-L-homocysteine (R07773, EC 2.1.1.195). Catalysed by cobalt-precorrin-5B (C1)-methyltransferase: cbiD (SynWH7803_0047).
9. Cobalt-precorrin 6 <=> Cobalt-dihydro-precorrin 6. Cobalt-precorrin 6 + NADH + H+ <=> Cobalt-dihydro-precorrin 6 + NAD+ (R05812, EC 1.3.1.106). Catalysed by precorrin-6A/cobalt-precorrin-6A reductase: cobK (SynWH7803_0618).
10. Cobalt-dihydro-precorrin 6 <=> Cobalt-precorrin 7. Cobalt-dihydro-precorrin 6 + S-Adenosyl-L-methionine <=> Cobalt-precorrin 7 + S-Adenosyl-L-homocysteine + CO2 (R07774, EC 2.1.1.196). Catalysed by precorrin-6B C5,15-methyltransferase / cobalt-precorrin-6B C5,C15-methyltransferase: cobL (SynWH7803_1707).
11. Cobalt-precorrin 7 <=> Cobalt-precorrin 8. Cobalt-precorrin 7 + S-Adenosyl-L-methionine <=> Cobalt-precorrin 8 + S-Adenosyl-L-homocysteine (R07775, EC 2.1.1.289). Catalysed by precorrin-6B C5,15-methyltransferase / cobalt-precorrin-6B C5,C15-methyltransferase: cobL.
12. Cobalt-precorrin 8 <=> Cobyrinate (R05814, EC 5.4.99.60). Catalysed by precorrin-8X/cobalt-precorrin-8 methylmutase: cobH (SynWH7803_0083).
13. Cobyrinate <=> Cob(II)yrinate a,c diamide. Cobyrinate + 2 L-Glutamine + 2 ATP + 2 H2O <=> Cob(II)yrinate a,c diamide + 2 L-Glutamate + 2 ADP + 2 Orthophosphate (R05815, EC 6.3.5.11). Catalysed by cobyrinic acid a,c-diamide synthase: cobB (SynWH7803_1563).

Reaction sequence 42 (genes listed for only part of it)
1. Acetyl-CoA + Oxaloacetate <=> Citrate. Reaction R00351 (gltA), as in step 1 of reaction sequence 11.
2. Citrate <=> Isocitrate. Reaction R01325 (acnB), as in step 2 of reaction sequence 11. Then: Reaction R01900 (acnB), as in step 2 of reaction sequence 11. Alternatively: Reaction R01324 (acnB), as in step 2 of reaction sequence 11.
3. Isocitrate <=> 2-Oxoglutarate. Reaction R01899 (icd), as in step 3 of reaction sequence 11. Then: Reaction R00268 (icd), as in step 3 of reaction sequence 11. Alternatively: Reaction R00267 (icd), as in step 3 of reaction sequence 11.
4. 2-Oxoglutarate + Enzyme N6-(lipoyl)lysine => [Dihydrolipoyllysine-residue succinyltransferase] S-succinyldihydrolipoyllysine. Reaction R00621 then R03316 or R01700. No gene is listed for this step.
5. [Dihydrolipoyllysine-residue succinyltransferase] S-succinyldihydrolipoyllysine => Succinyl-CoA + Enzyme N6-(dihydrolipoyl)lysine. Reaction R02570. No gene is listed for this step.
6. Enzyme N6-(dihydrolipoyl)lysine <=> Enzyme N6-(lipoyl)lysine. Enzyme N6-(dihydrolipoyl)lysine + NAD+ <=> Enzyme N6-(lipoyl)lysine + NADH + H+ (R07618, EC 1.8.1.4). Catalysed by dihydrolipoyl dehydrogenase: lpdA.
7. Succinyl-CoA <=> Succinate. Reaction R00405 or R00432 or R00727 or R10343. No gene is listed for this step.
8. Succinate <=> Fumarate. Reaction R02164. No gene is listed for this step.
9. Fumarate <=> (S)-Malate. (S)-Malate <=> Fumarate + H2O (R01082, EC 4.2.1.2). Catalysed by fumarate hydratase, class II: fumC (SynWH7803_2039).
10. (S)-Malate <=> Oxaloacetate. (S)-Malate + Quinone <=> Oxaloacetate + Hydroquinone (R00361, EC 1.1.5.4). Catalysed by malate dehydrogenase (quinone): mqoA (SynWH7803_0602).

The pathway described above: Metabolic pathways - Synechococcus sp. WH 7803
KEGG pathway syx01100
